One subsystem of blankName (saracardoso/Metabolic_Models), a genome-scale metabolic model of Homo sapiens: 455 reactions and 65 genes (part 2 of 3).

162. Fatty Acid Beta Oxidation (C16->C16Oh), Mitochondrial
   FAD + H2O + palmitoyl-CoA → FADH2 + 3-Hydroxyhexadecanoyl Coenzyme A  (mitochondria)
   Genes: ACADVL and HADHA
   Evidence: PMID 9510849, 10657369

163. Transport of 3-Hydroxyhexadecanoylcoa from Mitochondria into the Cytosol
   3-Hydroxyhexadecanoyl Coenzyme A [mitochondria] ⇌ 3-Hydroxyhexadecanoyl Coenzyme A [cytosol]
   Genes: DBI
   Evidence: PMID 20511713, 11859412, 16908521, 8001684

164. Fatty Acid Beta Oxidation (C18->C18Oh), Mitochondrial
   FAD + H2O + stearoyl-CoA → FADH2 + (S)-3-Hydroxyoctadecanoyl Coenzyme A  (mitochondria)
   Genes: ACADVL and HADHA
   Evidence: PMID 11751554

165. Transport of (S)-3-Hydroxyoctadecanoyl Coenzyme A from Mitochondria into the Cytosol
   (S)-3-Hydroxyoctadecanoyl Coenzyme A [mitochondria] ⇌ (S)-3-Hydroxyoctadecanoyl Coenzyme A [cytosol]
   Genes: DBI
   Evidence: PMID 20511713, 11859412, 16908521, 8001684

166. Beta Oxidation of Fatty Acid, EC 4.2.1.74
   CoA + dihomo-gamma-linolenoyl-CoA + FAD + H2O + NAD+ → acetyl-CoA + FADH2 + gamma-linolenoyl-CoA + H+ + NADH  (mitochondria)
   Genes: ACADM or ACADS

167. Beta Oxidation of Fatty Acid, EC 4.2.1.74
   5 CoA + gamma-linolenoyl-CoA + 5 H2O + 5 NAD+ + 2 O2 → 5 acetyl-CoA + 5 H+ + 2 H2O2 + 5 NADH + octanoyl-CoA  (mitochondria)
   Genes: ACADM or ACADS

168. Fatty Acid Beta Oxidation (C18:3->C16:3), Mitochondrial
   CoA + FAD + gamma-linolenoyl-CoA + H2O + NAD+ → acetyl-CoA + FADH2 + H+ + NADH + 4,7,10-Hexadecatrienoyl Coenzyme A  (mitochondria)
   Genes: ACADVL and HADHA and HADHB
   Evidence: PMID 20195903, 20490924, 17143551 Closed in the default model.

169. Fatty Acid Beta Oxidation (C16:3->C16:4), Mitochondrial
   FAD + 4,7,10-Hexadecatrienoyl Coenzyme A → FADH2 + 2,4,7,10-Hexadecatetraenoyl Coenzyme A  (mitochondria)
   Genes: ACADVL
   Evidence: PMID 17374501

170. Fatty Acid Beta Oxidation (C16:4->C16:3), Mitochondrial
   H+ + NADPH + 2,4,7,10-Hexadecatetraenoyl Coenzyme A → NADP+ + 3,7,10-Hexadecatrienoyl Coenzyme A  (mitochondria)
   Genes: DECR1
   Evidence: PMID 7818482

171. Isomerization (C16:3), Mitochondrial
   3,7,10-Hexadecatrienoyl Coenzyme A → 2,7,10-Hexadecatrienoyl Coenzyme A  (mitochondria)
   Genes: ECI1
   Evidence: PMID 15351645

172. Fatty Acid Beta Oxidation (C16:3->C14:2), Mitochondrial
   CoA + H2O + NAD+ + 2,7,10-Hexadecatrienoyl Coenzyme A → acetyl-CoA + H+ + NADH + 5,8-Tetradecadienoyl Coenzyme A  (mitochondria)
   Genes: HADHA and HADHB
   Evidence: PMID 20195903, 20490924, 17143551

173. Fatty Acid Beta Oxidation (C14:2->C12:2), Mitochondrial
   CoA + FAD + H2O + NAD+ + 5,8-Tetradecadienoyl Coenzyme A → acetyl-CoA + FADH2 + H+ + NADH + 3,6-Dodecadienoyl Coenzyme A  (mitochondria)
   Genes: ACADVL and HADHA and HADHB
   Evidence: PMID 20195903, 20490924, 17143551

174. Isomerization (C12:2), Mitochondrial
   3,6-Dodecadienoyl Coenzyme A → 2,6-Dodecadienoyl Coenzyme A  (mitochondria)
   Genes: ECI1
   Evidence: PMID 15351645

175. Fatty Acid Beta Oxidation (C12:2->C10:1), Mitochondrial
   CoA + H2O + NAD+ + 2,6-Dodecadienoyl Coenzyme A → 4-cis-decenoyl-CoA + acetyl-CoA + H+ + NADH  (mitochondria)
   Genes: ECHS1 and HADH and ACAA2
   Evidence: PMID 20195903, 20490924, 17143551

176. Acyl Coenzyme A Oxidase, EC 1.3.3.6
   4-cis-decenoyl-CoA + O2 → 2-trans-4-cis-decadienoyl-CoA + H2O2  (mitochondria)
   Genes: ACOX1
   Evidence: PMID 11356164, 7775433

177. Reduction (C10:2->C10:1), Mitochondrial
   2-trans-4-cis-decadienoyl-CoA + H+ + NADPH → NADP+ + trans-3-decenoyl-CoA  (mitochondria)
   Genes: DECR1
   Evidence: PMID 7818482

178. Beta Oxidation Fatty Acid, EC 4.2.1.74
   (8Z,11Z,14Z,17Z)-eicosatetraenoyl-CoA + CoA + FAD + H2O + NAD+ → (6Z,9Z,12Z,15Z)-octadecatetraenoyl-CoA + acetyl-CoA + FADH2 + H+ + NADH  (mitochondria)
   Genes: ACADM or ACADS

179. Beta Oxidation of Fatty Acid, EC 4.2.1.74
   (6Z,9Z,12Z,15Z)-octadecatetraenoyl-CoA + 5 CoA + FAD + 5 H2O + 5 NAD+ → 5 acetyl-CoA + FADH2 + 5 H+ + 5 NADH + octanoyl-CoA  (mitochondria)
   Genes: ACADM or ACADS

180. Fatty Acid Beta Oxidation (C18:4->C16:4), Mitochondrial
   (6Z,9Z,12Z,15Z)-octadecatetraenoyl-CoA + CoA + FAD + H2O + NAD+ → acetyl-CoA + FADH2 + H+ + NADH + 4,7,10,13-Hexadecatetraenoyl Coenzyme A  (mitochondria)
   Genes: ACADVL and HADHA and HADHB
   Evidence: PMID 20195903, 20490924, 17143551 Closed in the default model.

181. Fatty Acid Beta Oxidation (C16:4->C16:5), Mitochondrial
   FAD + 4,7,10,13-Hexadecatetraenoyl Coenzyme A → FADH2 + 2,4,7,10,13-Hexadecapentaenoyl Coenzyme A  (mitochondria)
   Genes: ACADVL
   Evidence: PMID 17374501

182. Fatty Acid Beta Oxidation (C16:5->C16:4), Mitochondrial
   H+ + NADPH + 2,4,7,10,13-Hexadecapentaenoyl Coenzyme A → NADP+ + 3,7,10,13-Hexadecatetraenoyl Coenzyme A  (mitochondria)
   Genes: DECR1
   Evidence: PMID 7818482

183. Isomerization (C16:4), Mitochondrial
   3,7,10,13-Hexadecatetraenoyl Coenzyme A → 2,7,10,13-Hexadecatetraenoyl Coenzyme A  (mitochondria)
   Genes: ECI1
   Evidence: PMID 15351645

184. Fatty Acid Beta Oxidation (C16:4->C14:3), Mitochondrial
   CoA + H2O + NAD+ + 2,7,10,13-Hexadecatetraenoyl Coenzyme A → acetyl-CoA + H+ + NADH + 5,8,11-Tetradecatrienoyl Coenzyme A  (mitochondria)
   Genes: HADHA and HADHB
   Evidence: PMID 20195903, 20490924, 17143551

185. Beta Oxidation of Long Chain Fatty Acid, EC 4.2.1.74
   (7Z,10Z,13Z,16Z)-docosatetraenoyl-CoA + CoA + FAD + H2O + NAD+ → acetyl-CoA + arachidonyl-CoA + FADH2 + H+ + NADH  (mitochondria)
   Genes: ACADM or ACADS

186. Beta Oxidation of Long Chain Fatty Acid, EC 1.3.99.3
   arachidonyl-CoA + 9 CoA + 5 FAD + 9 H2O + 9 NAD+ → 10 acetyl-CoA + 5 FADH2 + 9 H+ + 9 NADH  (mitochondria)
   Genes: ACADM or ACADS
   Evidence: PMID 2565344, 3035565

187. Beta Oxidation of Long Chain Fatty Acid, EC 4.2.1.74
   (4Z,7Z,10Z,13Z,16Z)-docosapentaenoyl-CoA + CoA + H2O + NAD+ + O2 → (5Z,8Z,11Z,14Z,17Z)-eicosapentaenoyl-CoA + acetyl-CoA + H+ + H2O2 + NADH  (mitochondria)
   Genes: ACADM or ACADS

188. Beta Oxidation of Fatty Acid, EC 4.2.1.74
   (5Z,8Z,11Z,14Z,17Z)-eicosapentaenoyl-CoA + CoA + H2O + NAD+ → (6Z,9Z,12Z,15Z)-octadecatetraenoyl-CoA + acetyl-CoA + H+ + NADH  (mitochondria)
   Genes: ACADM or ACADS

189. Beta Oxidation of Long Chain Fatty Acid, EC 4.2.1.74
   (4Z,7Z,10Z,13Z,16Z,19Z)-docosahexaenoyl-CoA + CoA + H2O + NAD+ → (5Z,8Z,11Z,14Z,17Z)-eicosapentaenoyl-CoA + acetyl-CoA + H+ + NADH  (mitochondria)
   Genes: ACADM or ACADS
   Evidence: PMID 2565344, 3035565

190. Beta Oxidation of Long Chain Fatty Acid, EC 4.2.1.74
   (15Z)-tetracosenoyl-CoA + 3 CoA + 3 H2O + 3 NAD+ + 3 O2 → 3 acetyl-CoA + 3 H+ + 3 H2O2 + 3 NADH + oleoyl-CoA  (peroxisome)
   Genes: (ACAA1 and HSD17B4 and ACOX1) or (ACAA1 and EHHADH and ACOX1)

191. Acetyl Coenzyme A C-Acyltransferase, EC 2.3.1.16
   3-oxo-all-cis-6,9,12,15,18-tetracosapentaenoyl-CoA + CoA + 2 H+ ⇌ acetyl-CoA + (7Z,10Z,13Z,16Z)-docosatetraenoyl-CoA  (peroxisome)
   Genes: ACAA1
   Evidence: PMID 11734209

192. Beta Oxidation of Long Chain Fatty Acid, EC 4.2.1.74
   CoA + H2O + NAD+ + O2 + (7Z,10Z,13Z,16Z)-docosatetraenoyl-CoA → acetyl-CoA + arachidonyl-CoA + H+ + H2O2 + NADH  (peroxisome)
   Genes: (ACAA1 and HSD17B4 and ACOX1) or (ACAA1 and EHHADH and ACOX1)

193. Palmitoyl Coenzyme A:L-Carnitine O-Palmitoyltransferase, EC 2.3.1.21
   arachidonyl-CoA + L-carnitine → CoA + arachidonyl-carnitine  (peroxisome)
   Genes: CPT1A and CPT2
   Evidence: PMID 1735445, 1988962, 2355017, 6361812, 7892212

194. Beta Oxidation of Long Chain Fatty Acid, EC 4.2.1.74
   (9Z,12Z,15Z,18Z)-tetracosatetraenoyl-CoA + CoA + H2O + NAD+ + O2 → acetyl-CoA + H+ + H2O2 + NADH + (7Z,10Z,13Z,16Z)-docosatetraenoyl-CoA  (peroxisome)
   Genes: (ACAA1 and HSD17B4 and ACOX1) or (ACAA1 and EHHADH and ACOX1)

195. Beta Oxidation of Long Chain Fatty Acid, EC 4.2.1.74
   (9Z,12Z,15Z,18Z,21Z)-tetracosapentaenoyl-CoA + CoA + H2O + NAD+ + O2 → acetyl-CoA + H+ + H2O2 + NADH + (7Z,10Z,13Z,16Z,19Z)-docosapentaenoyl-CoA  (peroxisome)
   Genes: (ACAA1 and HSD17B4 and ACOX1) or (ACAA1 and EHHADH and ACOX1)

196. Beta Oxidation of Long Chain Fatty Acid, EC 4.2.1.74
   (6Z,9Z,12Z,15Z,18Z)-tetracosapentaenoyl-CoA + CoA + H2O + NAD+ + O2 → (4Z,7Z,10Z,13Z,16Z)-docosapentaenoyl-CoA + acetyl-CoA + H+ + H2O2 + NADH  (peroxisome)
   Genes: (ACAA1 and HSD17B4 and ACOX1) or (ACAA1 and EHHADH and ACOX1)

197. Beta Oxidation of Long Chain Fatty Acid, EC 4.2.1.74
   (4Z,7Z,10Z,13Z,16Z)-docosapentaenoyl-CoA + CoA + H2O + NAD+ + O2 → acetyl-CoA + H+ + H2O2 + NADH + (5Z,8Z,11Z,14Z,17Z)-eicosapentaenoyl-CoA  (peroxisome)
   Genes: (ACAA1 and HSD17B4 and ACOX1) or (ACAA1 and EHHADH and ACOX1)

198. Beta Oxidation of Long Chain Fatty Acid, EC 4.2.1.74
   CoA + H2O + NAD+ + (5Z,8Z,11Z,14Z,17Z)-eicosapentaenoyl-CoA → acetyl-CoA + H+ + NADH + (6Z,9Z,12Z,15Z)-octadecatetraenoyl-CoA  (peroxisome)
   Genes: (ACAA1 and EHHADH and ACOX1) or (ACAA1 and HSD17B4 and ACOX1)

199. Beta Oxidation of Long Chain Fatty Acid, EC 4.2.1.74
   5 CoA + 5 H2O + 5 NAD+ + O2 + (6Z,9Z,12Z,15Z)-octadecatetraenoyl-CoA → 5 acetyl-CoA + 5 H+ + H2O2 + 5 NADH + octanoyl-CoA  (peroxisome)
   Genes: (ACAA1 and HSD17B4 and ACOX1) or (ACAA1 and EHHADH and ACOX1)

200. Fatty Acid Beta Oxidation (C8->C6), Peroxisomal
   CoA + H2O + NAD+ + O2 + octanoyl-CoA → acetyl-CoA + H+ + H2O2 + hexanoyl-CoA + NADH  (peroxisome)
   Genes: ACAA1 and EHHADH and HSD17B4 and ACOX1
   Evidence: PMID 11411544

201. Fatty Acid Beta Oxidation (C6->C4), Peroxisomal
   CoA + H2O + hexanoyl-CoA + NAD+ + O2 → acetyl-CoA + butyryl-CoA + H+ + H2O2 + NADH  (peroxisome)
   Genes: ACAA1 and EHHADH and HSD17B4 and ACOX1
   Evidence: PMID 11356164

202. Acylcoa Hydrolase, Peroxisome
   H2O + hexanoyl-CoA → CoA + H+ + Hexanoate (N-C6:0)  (peroxisome) Closed in the default model.

203. Fatty Acid Beta Oxidation (C18:4->C16:4), Peroxisomal
   CoA + H2O + NAD+ + O2 + (6Z,9Z,12Z,15Z)-octadecatetraenoyl-CoA → acetyl-CoA + H+ + H2O2 + NADH + 4,7,10,13-Hexadecatetraenoyl Coenzyme A  (peroxisome)
   Genes: ACAA1 and EHHADH and HSD17B4 and ACOX1
   Evidence: PMID 20558530

204. Fatty Acid Beta Oxidation (C16:4->C16:5), Peroxisomal
   O2 + 4,7,10,13-Hexadecatetraenoyl Coenzyme A → H2O2 + 2,4,7,10,13-Hexadecapentaenoyl Coenzyme A  (peroxisome)
   Genes: ACOX1
   Evidence: PMID 18536048, 17458872

205. Fatty Acid Beta Oxidation (C16:5->C16:4), Peroxisomal
   H+ + NADPH + 2,4,7,10,13-Hexadecapentaenoyl Coenzyme A → NADP+ + 3,7,10,13-Hexadecatetraenoyl Coenzyme A  (peroxisome)
   Genes: DECR2
   Evidence: PMID 11514237

206. Isomerization (C16:4), Peroxisomal
   3,7,10,13-Hexadecatetraenoyl Coenzyme A → 2,7,10,13-Hexadecatetraenoyl Coenzyme A  (peroxisome)
   Genes: EHHADH or ECI2
   Evidence: PMID 1495956, 2303409, 10419495, 3582650

207. Fatty Acid Beta Oxidation (C16:4->C14:3), Peroxisomal
   CoA + H2O + NAD+ + 2,7,10,13-Hexadecatetraenoyl Coenzyme A → acetyl-CoA + H+ + NADH + 5,8,11-Tetradecatrienoyl Coenzyme A  (peroxisome)
   Genes: ACAA1 and EHHADH and HSD17B4
   Evidence: PMID 7876265, 20558530

208. Fatty Acid Beta Oxidation (C14:3->C12:3), Peroxisomal
   CoA + H2O + NAD+ + O2 + 5,8,11-Tetradecatrienoyl Coenzyme A → acetyl-CoA + H+ + H2O2 + NADH + 3,6,9-Dodecatrienoyl Coenzyme A  (peroxisome)
   Genes: ACAA1 and EHHADH and HSD17B4 and ACOX1
   Evidence: PMID 20558530

209. Isomerization (C12:3), Peroxisomal
   3,6,9-Dodecatrienoyl Coenzyme A → 2,6,9-Dodecatrienoyl Coenzyme A  (peroxisome)
   Genes: EHHADH or ECI2
   Evidence: PMID 1495956, 2303409, 10419495, 3582650

210. Fatty Acid Beta Oxidation (C12:3->C10:2), Peroxisomal
   CoA + H2O + NAD+ + 2,6,9-Dodecatrienoyl Coenzyme A → acetyl-CoA + H+ + NADH + 4,7-Decadienoyl Coenzyme A  (peroxisome)
   Genes: ACAA1 and EHHADH and HSD17B4
   Evidence: PMID 20558530, 20064629

211. Fatty Acid Beta Oxidation (C10:2->C10:3), Peroxisomal
   O2 + 4,7-Decadienoyl Coenzyme A → H2O2 + 2,4,7-Decatrienoyl Coenzyme A  (peroxisome)
   Genes: ACOX1
   Evidence: PMID 18536048, 17458872

212. Fatty Acid Beta Oxidation (C10:3->C10:2), Peroxisomal
   H+ + NADPH + 2,4,7-Decatrienoyl Coenzyme A → NADP+ + 3,7-Decadienoyl Coenzyme A  (peroxisome)
   Genes: DECR2
   Evidence: PMID 11514237

213. Isomerization (C10:2), Peroxisomal
   3,7-Decadienoyl Coenzyme A → 2,7-Decadienoyl Coenzyme A  (peroxisome)
   Genes: EHHADH or ECI2
   Evidence: PMID 1495956, 2303409, 10419495, 3582650

214. Fatty Acid Beta Oxidation (C10:2->C8:1), Peroxisomal
   CoA + H2O + NAD+ + 2,7-Decadienoyl Coenzyme A → acetyl-CoA + H+ + NADH + 5-Octenoyl Coenzyme A  (peroxisome)
   Genes: ACAA1 and EHHADH and HSD17B4
   Evidence: PMID 20558530

215. Fatty Acid Beta Oxidation (C8:1->C6:1), Peroxisomal
   CoA + H2O + NAD+ + O2 + 5-Octenoyl Coenzyme A → acetyl-CoA + H+ + H2O2 + NADH + 3-Hexenoyl Coenzyme A  (peroxisome)
   Genes: ACAA1 and EHHADH and HSD17B4 and ACOX1
   Evidence: PMID 20558530

216. Isomerization (C6:1), Peroxisomal
   3-Hexenoyl Coenzyme A → (2E)-hexenoyl-CoA  (peroxisome)
   Genes: EHHADH or ECI2
   Evidence: PMID 1495956, 2303409, 10419495, 3582650

217. Fatty Acid Beta Oxidation (C6:1->C4:0), Peroxisomal
   (2E)-hexenoyl-CoA + CoA + H2O + NAD+ → acetyl-CoA + butyryl-CoA + H+ + NADH  (peroxisome)
   Genes: ACAA1 and EHHADH and HSD17B4
   Evidence: PMID 20064629

218. Fatty Acid Beta Oxidation (C22:5->C22:6), Peroxisomal
   (4Z,7Z,10Z,13Z,16Z)-docosapentaenoyl-CoA + O2 → H2O2 + 2,4,7,10,13,16-Docosahexenoyl Coenzyme A  (peroxisome)
   Genes: ACOX1
   Evidence: PMID 18536048, 17458872

219. Fatty Acid Beta Oxidation (C22:6->C22:5), Peroxisomal
   H+ + NADPH + 2,4,7,10,13,16-Docosahexenoyl Coenzyme A → NADP+ + 3,7,10,13,16-Docosapentenoyl Coenzyme A  (peroxisome)
   Genes: DECR2
   Evidence: PMID 11514237

220. Isomerization (C22:5), Peroxisomal
   3,7,10,13,16-Docosapentenoyl Coenzyme A → 2,7,10,13,16-Docosapentenoyl Coenzyme A  (peroxisome)
   Genes: EHHADH or ECI2
   Evidence: PMID 1495956, 2303409, 10419495, 3582650

221. Fatty Acid Beta Oxidation (C22:5->C20:4), Peroxisomal
   CoA + H2O + NAD+ + 2,7,10,13,16-Docosapentenoyl Coenzyme A → acetyl-CoA + H+ + NADH + 5,8,11,14-Eicosatetraenoyl Coenzyme A  (peroxisome)
   Genes: ACAA1 and EHHADH and HSD17B4
   Evidence: PMID 20064629

222. Fatty Acid Beta Oxidation (C20:4->C20:5), Peroxisomal
   O2 + 5,8,11,14-Eicosatetraenoyl Coenzyme A → H2O2 + 2,5,8,11,14-Eicosapentaenoyl Coenzyme A  (peroxisome)
   Genes: ACOX1
   Evidence: PMID 18536048, 17458872

223. Fatty Acid Beta Oxidation (C20:5->C18:4), Peroxisomal
   CoA + H2O + NAD+ + 2,5,8,11,14-Eicosapentaenoyl Coenzyme A → acetyl-CoA + H+ + NADH + 3,6,9,12-Octadecatetraenoyl Coenzyme A  (peroxisome)
   Genes: ACAA1 and EHHADH and HSD17B4
   Evidence: PMID 20064629

224. Isomerization (C18:4), Peroxisomal
   3,6,9,12-Octadecatetraenoyl Coenzyme A → 2,6,9,12-Octadecatetraenoyl Coenzyme A  (peroxisome)
   Genes: EHHADH or ECI2
   Evidence: PMID 1495956, 2303409, 10419495, 3582650

225. Fatty Acid Beta Oxidation (C18:4->C16:3), Peroxisomal
   CoA + H2O + NAD+ + 2,6,9,12-Octadecatetraenoyl Coenzyme A → acetyl-CoA + H+ + NADH + 4,7,10-Hexadecatrienoyl Coenzyme A  (peroxisome)
   Genes: ACAA1 and EHHADH and HSD17B4
   Evidence: PMID 20064629

226. Fatty Acid Beta Oxidation (C16:3->C16:4), Peroxisomal
   O2 + 4,7,10-Hexadecatrienoyl Coenzyme A → H2O2 + 2,4,7,10-Hexadecatetraenoyl Coenzyme A  (peroxisome)
   Genes: ACOX1
   Evidence: PMID 18536048, 17458872

227. Fatty Acid Beta Oxidation (C16:4->C16:3), Peroxisomal
   H+ + NADPH + 2,4,7,10-Hexadecatetraenoyl Coenzyme A → NADP+ + 3,7,10-Hexadecatrienoyl Coenzyme A  (peroxisome)
   Genes: DECR2
   Evidence: PMID 11514237

228. Isomerization (C16:3), Peroxisomal
   3,7,10-Hexadecatrienoyl Coenzyme A → 2,7,10-Hexadecatrienoyl Coenzyme A  (peroxisome)
   Genes: EHHADH or ECI2
   Evidence: PMID 1495956, 2303409, 10419495, 3582650

229. Fatty Acid Beta Oxidation (C16:3->C14:2), Peroxisomal
   CoA + H2O + NAD+ + 2,7,10-Hexadecatrienoyl Coenzyme A → acetyl-CoA + H+ + NADH + 5,8-Tetradecadienoyl Coenzyme A  (peroxisome)
   Genes: ACAA1 and EHHADH and HSD17B4
   Evidence: PMID 20558530

230. Fatty Acid Beta Oxidation (C14:2->C12:2), Peroxisomal
   CoA + H2O + NAD+ + O2 + 5,8-Tetradecadienoyl Coenzyme A → acetyl-CoA + H+ + H2O2 + NADH + 3,6-Dodecadienoyl Coenzyme A  (peroxisome)
   Genes: ACAA1 and EHHADH and HSD17B4 and ACOX1
   Evidence: PMID 20558530

231. Isomerization (C12:2), Peroxisomal
   3,6-Dodecadienoyl Coenzyme A → 2,6-Dodecadienoyl Coenzyme A  (peroxisome)
   Genes: EHHADH or ECI2
   Evidence: PMID 1495956, 2303409, 10419495, 3582650

232. Fatty Acid Beta Oxidation (C12:2->C10:1), Peroxisomal
   CoA + H2O + NAD+ + 2,6-Dodecadienoyl Coenzyme A → 4-cis-decenoyl-CoA + acetyl-CoA + H+ + NADH  (peroxisome)
   Genes: ACAA1 and EHHADH and HSD17B4
   Evidence: PMID 20558530

233. RE1519X, EC 1.3.99.13
   4-cis-decenoyl-CoA + FAD → 2-trans-4-cis-decadienoyl-CoA + FADH2  (peroxisome)
   Genes: ACOX3 or ACOX1
   Evidence: PMID 10407780, 11356167, 8973539 Closed in the default model.

234. Fatty Acid Beta Oxidation (C10:2->C10:1), Peroxisomal
   2-trans-4-cis-decadienoyl-CoA + H+ + NADPH → NADP+ + trans-3-decenoyl-CoA  (peroxisome)
   Genes: DECR2
   Evidence: PMID 11514237

235. Fatty Acid Beta Oxidation (C10:1->C10:2), Peroxisomal
   4-cis-decenoyl-CoA + O2 → 2-trans-4-cis-decadienoyl-CoA + H2O2  (peroxisome)
   Genes: ACOX1
   Evidence: PMID 18536048, 17458872

236. Beta Oxidation of Long Chain Fatty Acid, EC 4.2.1.74
   (6Z,9Z,12Z,15Z,18Z,21Z)-tetracosahexaenoyl-CoA + CoA + H2O + NAD+ + O2 → (4Z,7Z,10Z,13Z,16Z,19Z)-docosahexaenoyl-CoA + acetyl-CoA + H+ + H2O2 + NADH  (peroxisome)
   Genes: (ACAA1 and HSD17B4 and ACOX1) or (ACAA1 and EHHADH and ACOX1)

237. Beta Oxidation of Long Chain Fatty Acid, EC 4.2.1.74
   (4Z,7Z,10Z,13Z,16Z,19Z)-docosahexaenoyl-CoA + CoA + H2O + NAD+ → acetyl-CoA + H+ + NADH + (5Z,8Z,11Z,14Z,17Z)-eicosapentaenoyl-CoA  (peroxisome)
   Genes: (ACAA1 and HSD17B4 and ACOX1) or (ACAA1 and EHHADH and ACOX1)

238. Beta Oxidation of Long Chain Fatty Acid, EC 4.2.1.74
   CoA + H2O + hexacosanoyl-CoA + NAD+ + O2 → acetyl-CoA + H+ + H2O2 + NADH + tetracosanoyl-CoA  (peroxisome)
   Genes: (ACAA1 and HSD17B4 and ACOX1) or (ACAA1 and EHHADH and ACOX1)

239. Beta Oxidation of Long Chain Fatty Acid, EC 4.2.1.74
   2 CoA + 2 H2O + 2 NAD+ + 2 O2 + tetracosanoyl-CoA → 2 acetyl-CoA + eicosanoyl-CoA + 2 H+ + 2 H2O2 + 2 NADH  (peroxisome)
   Genes: (ACAA1 and HSD17B4 and ACOX1) or (ACAA1 and EHHADH and ACOX1)

240. Beta Oxidation of Long Chain Fatty Acid, EC 4.2.1.74
   CoA + eicosanoyl-CoA + H2O + NAD+ + O2 → acetyl-CoA + H+ + H2O2 + NADH + stearoyl-CoA  (peroxisome)
   Genes: (ACAA1 and HSD17B4 and ACOX1) or (ACAA1 and EHHADH and ACOX1)

241. Beta Oxidation of Long Chain Fatty Acid, EC 2.3.1.16
   CoA + H2O + NAD+ + O2 + stearoyl-CoA → acetyl-CoA + H+ + H2O2 + NADH + palmitoyl-CoA  (peroxisome)
   Genes: (ACAA1 and HSD17B4 and ACOX1) or (ACAA1 and EHHADH and ACOX1)

242. Beta Oxidation of Long Chain Fatty Acid, EC 4.2.1.74
   4 CoA + 4 H2O + 4 NAD+ + 4 O2 + palmitoyl-CoA → 4 acetyl-CoA + 4 H+ + 4 H2O2 + 4 NADH + octanoyl-CoA  (peroxisome)
   Genes: (ACAA1 and HSD17B4 and ACOX1) or (ACAA1 and EHHADH and ACOX1)

243. Palmitoyl Coenzyme A:L-Carnitine O-Palmitoyltransferase, EC 2.3.1.21
   L-carnitine + palmitoyl-CoA ⇌ CoA + L-palmitoylcarnitine  (peroxisome)
   Genes: CPT1A and CPT2
   Evidence: PMID 1735445, 1988962, 2355017, 6361812, 7892212

244. Fatty Acid Beta Oxidation (C16->C14), Peroxisomal
   CoA + H2O + NAD+ + O2 + palmitoyl-CoA → acetyl-CoA + H+ + H2O2 + myristoyl-CoA + NADH  (peroxisome)
   Genes: ACAA1 and EHHADH and HSD17B4 and ACOX1
   Evidence: PMID 11411544, 7876265

245. Fatty Acid Beta Oxidation (C14->C12), Peroxisomal
   CoA + H2O + myristoyl-CoA + NAD+ + O2 → acetyl-CoA + H+ + H2O2 + lauroyl-CoA + NADH  (peroxisome)
   Genes: ACAA1 and EHHADH and HSD17B4 and ACOX1
   Evidence: PMID 11411544

246. Fatty Acid Beta Oxidation (C12->C10), Peroxisomal
   CoA + H2O + lauroyl-CoA + NAD+ + O2 → acetyl-CoA + decanoyl-CoA + H+ + H2O2 + NADH  (peroxisome)
   Genes: ACAA1 and EHHADH and HSD17B4 and ACOX1
   Evidence: PMID 11411544

247. Fatty Acid Beta Oxidation (C10->C8), Peroxisomal
   CoA + decanoyl-CoA + H2O + NAD+ + O2 → acetyl-CoA + H+ + H2O2 + NADH + octanoyl-CoA  (peroxisome)
   Genes: ACAA1 and EHHADH and HSD17B4 and ACOX1
   Evidence: PMID 11411544

248. Fatty Acid Beta Oxidation (C24->C22), Peroxisomal
   CoA + H2O + NAD+ + O2 + tetracosanoyl-CoA → acetyl-CoA + docosanoyl-CoA + H+ + H2O2 + NADH  (peroxisome)
   Genes: ACAA1 and EHHADH and HSD17B4 and ACOX1
   Evidence: PMID 2117919

249. Fatty Acid Beta Oxidation (C22->C20), Peroxisomal
   CoA + docosanoyl-CoA + H2O + NAD+ + O2 → acetyl-CoA + eicosanoyl-CoA + H+ + H2O2 + NADH  (peroxisome)
   Genes: ACAA1 and EHHADH and HSD17B4 and ACOX1
   Evidence: PMID 11124748

250. Heptadecanoate Transport into the Mitochondria, EC 1.1.1.88
   heptadecanoylcarnitine [cytosol] ⇌ heptadecanoylcarnitine [mitochondria]
   Genes: SLC25A20
   Evidence: PMID 14598172

251. Lecithin-Cholesterol Acyltransferase, EC 2.3.1.43
   cholesterol + PC-LD pool → cholesterol-ester pool + 2-lysolecithin pool  (extracellular)
   Genes: LCAT
   Evidence: PMID 11435418, 11966470

252. Transport into the Mitochondria (Carnitine), EC 4.4.1.5
   (6Z,9Z)-octadecadienoylcarnitine [cytosol] ⇌ (6Z,9Z)-octadecadienoylcarnitine [mitochondria]
   Genes: SLC25A20

253. Transport into the Mitochondria (Carnitine)
   linoleic-carnitine [cytosol] ⇌ linoleic-carnitine [mitochondria]
   Genes: SLC25A20

254. Transport into the Mitochondria (Carnitine)
   gamma-linolenoylcarnitine [cytosol] ⇌ gamma-linolenoylcarnitine [mitochondria]
   Genes: SLC25A20

255. Transport into the Cytosol from Peroxisome (Carnitine)
   O-propanoylcarnitine [peroxisome] → O-propanoylcarnitine [cytosol]
   Evidence: PMID 7654220 Closed in the default model.

256. Transport into the Mitochondria from Cytosol (Carnitine)
   O-propanoylcarnitine [cytosol] ⇌ O-propanoylcarnitine [mitochondria]
   Genes: SLC25A20
   Evidence: PMID 7654220

257. Pentadecanoate Transport into the Mitochondria, EC 4.2.1.17
   pentadecanoylcarnitine [cytosol] ⇌ pentadecanoylcarnitine [mitochondria]
   Genes: SLC25A20
   Evidence: PMID 14598172

258. Transport into the Mitochondria (Carnitine), EC 2.4.99.7
   (6Z,9Z,12Z,15Z)-octadecatetraenoylcarnitine [cytosol] ⇌ (6Z,9Z,12Z,15Z)-octadecatetraenoylcarnitine [mitochondria]
   Genes: SLC25A20

259. Transport into the Mitochondria (Carnitine)
   (9Z,12Z,15Z,18Z,21Z)-tetracosapentaenoylcarnitine [cytosol] ⇌ (9Z,12Z,15Z,18Z,21Z)-tetracosapentaenoylcarnitine [mitochondria]
   Genes: SLC25A20

260. Transport into the Mitochondria (Carnitine), EC 3.6.1.15
   (6Z,9Z,12Z,15Z,18Z)-tetracosapentaenoylcarnitine [cytosol] ⇌ (6Z,9Z,12Z,15Z,18Z)-tetracosapentaenoylcarnitine [mitochondria]
   Genes: SLC25A20

261. Transport into the Mitochondria (Carnitine)
   (9Z,12Z,15Z,18Z)-tetracosatetraenoylcarnitine [cytosol] ⇌ (9Z,12Z,15Z,18Z)-tetracosatetraenoylcarnitine [mitochondria]
   Genes: SLC25A20

262. Transport into the Mitochondria (Carnitine), EC 1.11.1.7
   (5Z,8Z,11Z,14Z,17Z)-eicosapentaenoylcarnitine [cytosol] ⇌ (5Z,8Z,11Z,14Z,17Z)-eicosapentaenoylcarnitine [mitochondria]
   Genes: SLC25A20

263. Transport into the Mitochondria (Carnitine), EC 2.7.1.28
   tetradecenoylcarnitine(5) [cytosol] ⇌ tetradecenoylcarnitine(5) [mitochondria]
   Genes: SLC25A20

264. Palmitoyl Coenzyme A:L-Carnitine O-Palmitoyltransferase, EC 2.3.1.21
   L-carnitine + linoleoyl-CoA → CoA + linoleic-carnitine  (peroxisome)
   Genes: CPT1A and CPT2
   Evidence: PMID 1735445, 1988962, 2355017, 6361812, 7892212

265. Long-Chain-Fatty-Acid---Coa Ligase, EC 6.2.1.3
   ATP + CoA + palmitolate → AMP + PPi + (2E)-hexadecenoyl-CoA  (endoplasmic reticulum)
   Genes: ACSL4 or ACSL3 or ACSBG2 or SLC27A2 or ACSL1 or ACSL6 or ACSL5
   Evidence: PMID 8584017 Closed in the default model.

266. Long-Chain-Fatty-Acid---Coa Ligase, EC 6.2.1.3
   ATP + CoA + palmitolate → AMP + PPi + (2E)-hexadecenoyl-CoA  (cytosol)
   Genes: ACSL4 or ACSL3 or ACSBG2 or SLC27A2 or ACSL1 or ACSL6 or ACSL5
   Evidence: PMID 8584017 Closed in the default model.

267. Long-Chain-Fatty-Acid---Coa Ligase, EC 6.2.1.3
   ATP + CoA + 8 H+ + stearidonic acid → AMP + PPi + stearoyl-CoA  (endoplasmic reticulum)
   Genes: ACSL4 or ACSL3 or ACSBG2 or SLC27A2 or ACSL1 or ACSL6 or ACSL5
   Evidence: PMID 8584017

268. Long-Chain-Fatty-Acid---Coa Ligase, EC 6.2.1.3
   ATP + CoA + linolenate → AMP + gamma-linolenoyl-CoA + PPi  (endoplasmic reticulum)
   Genes: ACSL4 or ACSL3 or ACSBG2 or SLC27A2 or ACSL1 or ACSL6 or ACSL5
   Evidence: PMID 8584017 Closed in the default model.

269. Long-Chain-Acyl Coenzyme A Dehydrogenase, EC 2.3.1.86
   3-oxooleoyl-CoA + CoA → acetyl-CoA + palmitoleoyl-CoA  (mitochondria)
   Genes: (HADHB and ACAA2) or (ACAA1 and HADHB)

270. RE1516X, EC 1.3.99.13
   FAD + linoleoyl-CoA → FADH2 + trans,cis,cis-2,9,12-octadecatrienoyl-CoA  (peroxisome)
   Genes: ACOX3 or ACOX1
   Evidence: PMID 10407780, 11356167, 8973539 Closed in the default model.

271. RE1517X, EC 1.3.99.13
   cis,cis-palmito-7,10-dienoyl-CoA + FAD ⇌ FADH2 + trans,cis,cis-2,7,10-hexadecatrienoyl-CoA  (peroxisome)
   Genes: ACOX3 or ACOX1
   Evidence: PMID 10407780, 11356167, 8973539

272. RE1518X, EC 1.3.99.13
   cis,cis-myristo-5,8-dienoyl-CoA + FAD → FADH2 + trans-2-cis,cis-5,8-tetradecatrienoyl-CoA  (peroxisome)
   Genes: ACOX3 or ACOX1
   Evidence: PMID 10407780, 11356167, 8973539 Closed in the default model.

273. Long-Chain-Fatty-Acid- Coenzyme A Ligase, EC 6.2.1.3
   ATP + CoA + palmitolate → AMP + palmitoleoyl-CoA + PPi  (mitochondria)
   Genes: ACSL4 or ACSL3 or ACSL1 or ACSL6 or ACSL5
   Evidence: PMID 10479480, 9784915 Closed in the default model.

274. RE2913X, EC 1.3.99.3
   FAD + palmitoleoyl-CoA → FADH2 + trans,cis-hexadeca-2,9-dienoyl-CoA  (peroxisome)
   Genes: ACOX3 or ACOX1
   Evidence: PMID 1047780, 11135616, 8973539 Closed in the default model.

275. RE2914X, EC 1.3.99.3
   (7Z)-tetradecenoyl-CoA + FAD ⇌ FADH2 + trans,cis-myristo-2,7-dienoyl-CoA  (peroxisome)
   Genes: ACOX3 or ACOX1
   Evidence: PMID 1047780, 11135616, 8973539

276. Acyl Coenzyme A Oxidase, EC 1.3.3.6
   cis,cis-myristo-5,8-dienoyl-CoA + O2 → H2O2 + trans-2-cis,cis-5,8-tetradecatrienoyl-CoA  (mitochondria)
   Genes: ACOX1
   Evidence: PMID 10407780, 7775433

277. Dodecenoyl Coenzyme A Isomerase, EC 5.3.3.8
   trans-2-cis,cis-5,8-tetradecatrienoyl-CoA ⇌ (3E,5Z,8Z)-Tetradecatrienoyl Coenzyme A  (mitochondria)
   Genes: EHHADH or ECI1 or ECI2
   Evidence: PMID 10407780, 7775433

278. RE3000M, EC 2.3.1.16
   (3E,5Z,8Z)-Tetradecatrienoyl Coenzyme A ⇌ Trans-2-Cis,Cis-4,8-Tetradecatrienoyl Coenzyme A  (mitochondria)
   Genes: ECH1
   Evidence: PMID 10407780, 7775433

279. 2,4-Dienoyl Coenzyme A Reductase (NADPH), EC 1.3.1.34
   H+ + NADPH + Trans-2-Cis,Cis-4,8-Tetradecatrienoyl Coenzyme A ⇌ NADP+ + Trans-3-Cis-8-Tetradecadienoyl Coenzyme A  (mitochondria)
   Genes: DECR1
   Evidence: PMID 10407780, 7775433

280. Dodecenoyl Coenzyme A Isomerase, EC 5.3.3.8
   Trans-2-Cis-8-Tetradecadienoyl Coenzyme A ⇌ Trans-3-Cis-8-Tetradecadienoyl Coenzyme A  (mitochondria)
   Genes: EHHADH or ECI1 or ECI2
   Evidence: PMID 10407780, 7775433

281. Enoyl Coenzyme A Hydratase, EC 4.2.1.17
   H2O + Trans-2-Cis-8-Tetradecadienoyl Coenzyme A ⇌ (3S)-3-Hydroxy-Cis-8-Tetradecenoyl Coenzyme A  (mitochondria)
   Genes: HADHA or EHHADH or ECHS1 or HADHB
   Evidence: PMID 10407780, 7775433

282. 3-Hydroxyacyl Coenzyme A Dehydrogenase, EC 1.1.1.35
   NAD+ + (3S)-3-Hydroxy-Cis-8-Tetradecenoyl Coenzyme A ⇌ H+ + NADH + 3-Oxo-Cis-8-Tetradecenoyl Coenzyme A  (mitochondria)
   Genes: HSD17B10 or EHHADH or HSD17B4 or HADH
   Evidence: PMID 10407780, 7775433

283. Phytanate- Coenzyme A Ligase, EC 6.2.1.24
   ATP + CoA + phytanic acid ⇌ AMP + PPi + 3(S)-Phytanoyl Coenzyme A  (peroxisome)
   Genes: SLC27A2
   Evidence: PMID 11356164

284. Phytanoyl Coenzyme A Dioxygenase, EC 1.14.11.18
   AKG + O2 + 3(S)-Phytanoyl Coenzyme A → CO2 + succinate + 3(S)-2-Hydroxyphytanoyl Coenzyme A  (peroxisome)
   Genes: PHYH
   Evidence: PMID 8954107

285. RE3072X, EC 1.2.1.3
   3(S)-2-Hydroxyphytanoyl Coenzyme A ⇌ 2(S)-pristanal + formyl-CoA  (peroxisome)
   Genes: HACL1
   Evidence: PMID 10468558

286. Long-Chain-Aldehyde Dehydrogenase, EC 1.2.1.48
   2(S)-pristanal + H2O + NAD+ ⇌ 2 H+ + NADH + pristanic acid  (peroxisome)
   Evidence: PMID 11356164, 9662422

287. Long-Chain-Fatty-Acid- Coenzyme A Ligase, EC 6.2.1.3
   ATP + CoA + pristanic acid → (2S)-pristanoyl-CoA + AMP + PPi  (peroxisome)
   Genes: ACSL4 or ACSL3 or SLC27A2 or ACSL1 or ACSL6 or ACSL5
   Evidence: PMID 11060359, 11356164 Closed in the default model.

288. Fatty Acid Activation (C15), Peroxisomal
   ATP + CoA + pristanic acid → AMP + PPi + Pristanoyl Coenzyme A  (peroxisome)
   Genes: SLC27A2
   Evidence: PMID 11591435, 10198260

289. Peroxisomal Lumped Long Chain Fatty Acid Oxidation, EC 3.1.4.17
   3 CoA + 3 H2O + 3 NAD+ + 2 O2 + Pristanoyl Coenzyme A → acetyl-CoA + 5 H+ + 2 H2O2 + 3 NADH + 2 propanoyl-CoA + 4,8-Dimethylnonanoyl Coenzyme A  (peroxisome)
   Genes: ACAA1 and ACOX3 and EHHADH and HSD17B4
   Evidence: PMID 11591435, 12814641, 15599942, 1679347, 7487879, 8188243

290. Carnitine Dimethyl Nonanoyl Transferase, Revsible, Peroxisomal, EC 2.3.1.7
   L-carnitine + 4,8-Dimethylnonanoyl Coenzyme A ⇌ CoA + 4,8-dimethylnonanoylcarnitine  (peroxisome)
   Genes: CROT or CRAT
   Evidence: PMID 15464416, 7829107

291. Peroxisomal Acyl Coenzyme A Thioesterase
   H2O + Pristanoyl Coenzyme A → CoA + H+ + pristanic acid  (peroxisome)
   Genes: ACOT2
   Evidence: PMID 10944470

292. Fatty Acid Beta Oxidation (C15Br->C13Br), Peroxisomal
   CoA + H2O + NAD+ + O2 + Pristanoyl Coenzyme A → 4,8,12-trimethyltridecanoyl-CoA + H+ + H2O2 + NADH + propanoyl-CoA  (peroxisome)
   Genes: ACAA1 and ACOX3 and EHHADH and HSD17B4
   Evidence: PMID 11591435

293. Fatty Acid Beta Oxidation (C13Br->C11Br), Peroxisomal
   4,8,12-trimethyltridecanoyl-CoA + CoA + H2O + NAD+ + O2 → acetyl-CoA + H+ + H2O2 + NADH + 2,6,10-Trimethyl Undecanoyl Coenzyme A  (peroxisome)
   Genes: ACAA1 and ACOX3 and EHHADH and HSD17B4
   Evidence: PMID 11591435

294. Fatty Acid Beta Oxidation (C11Br->C9Br), Peroxisomal
   CoA + H2O + NAD+ + O2 + 2,6,10-Trimethyl Undecanoyl Coenzyme A → H+ + H2O2 + NADH + propanoyl-CoA + 4,8-Dimethylnonanoyl Coenzyme A  (peroxisome)
   Genes: ACAA1 and ACOX3 and EHHADH and HSD17B4
   Evidence: PMID 11591435

295. RE3110R, EC 3.3.2.9
   (6Z,9Z,12Z,15Z)-octadecatetraenoyl-CoA + H+ + malonyl-CoA → CO2 + CoA + 3-keto-eicosa-8,11,14,17-all-cis-tetraenoyl-CoA  (endoplasmic reticulum)
   Genes: ELOVL5 or ELOVL1 or ELOVL6 or ELOVL2
   Evidence: PMID 10970790

296. RE3112R, EC 3.1.3.59
   H+ + NADPH + 3-keto-eicosa-8,11,14,17-all-cis-tetraenoyl-CoA ⇌ NADP+ + 3(S)-hydroxy-all-cis-8,11,14,17-eicosatetraenoyl-CoA  (endoplasmic reticulum)
   Genes: ELOVL1
   Evidence: PMID 10970790

297. RE3113R
   3(S)-hydroxy-all-cis-8,11,14,17-eicosatetraenoyl-CoA ⇌ H2O + eicosa-(2E,8Z,11Z,14Z,17Z)-pentaenoyl-CoA  (endoplasmic reticulum)
   Genes: ELOVL1
   Evidence: PMID 10970790

298. RE3106R
   H+ + NADPH + eicosa-(2E,8Z,11Z,14Z,17Z)-pentaenoyl-CoA ⇌ (8Z,11Z,14Z,17Z)-eicosatetraenoyl-CoA + NADP+  (endoplasmic reticulum)
   Genes: ELOVL1
   Evidence: PMID 10970790

299. RE3170R
   (8Z,11Z,14Z,17Z)-eicosatetraenoyl-CoA + H+ + malonyl-CoA → CO2 + CoA + 3-oxo-docosa-10,13,16,19-all-cis-tetraenoyl-CoA  (endoplasmic reticulum)
   Genes: ELOVL5 or ELOVL1 or ELOVL6 or ELOVL2
   Evidence: PMID 10970790

300. RE3171R, EC 6.2.1.3
   H+ + NADPH + 3-oxo-docosa-10,13,16,19-all-cis-tetraenoyl-CoA ⇌ NADP+ + 3(S)-hydroxy-docosa-10,13,16,19-all-cis-tetraenoyl-CoA  (endoplasmic reticulum)
   Genes: ELOVL1
   Evidence: PMID 10970790

301. RE3172R
   3(S)-hydroxy-docosa-10,13,16,19-all-cis-tetraenoyl-CoA ⇌ H2O + trans,cis,cis,cis,cis-2,10,13,16,19-docosapentaenoyl-CoA  (endoplasmic reticulum)
   Genes: ELOVL1
   Evidence: PMID 10970790

302. RE3169R, EC 1.1.1.35
   H+ + NADPH + trans,cis,cis,cis,cis-2,10,13,16,19-docosapentaenoyl-CoA ⇌ 10,13,16,19-docosatetraenoyl-CoA + NADP+  (endoplasmic reticulum)
   Genes: ELOVL1
   Evidence: PMID 10970790

303. RE3174R
   10,13,16,19-docosatetraenoyl-CoA + H+ + malonyl-CoA → CO2 + CoA + 3-oxo-tetracosa-12,15,18,21-all-cis-tetraenoyl-CoA  (endoplasmic reticulum)
   Genes: ELOVL5 or ELOVL1 or ELOVL6 or ELOVL2
   Evidence: PMID 10970790

304. RE3175R
   H+ + NADPH + 3-oxo-tetracosa-12,15,18,21-all-cis-tetraenoyl-CoA ⇌ NADP+ + 3(S)-hydroxy-tetracosa-12,15,18,21-all-cis-tetraenoyl-CoA  (endoplasmic reticulum)
   Genes: ELOVL1
   Evidence: PMID 10970790

305. RE3176R
   3(S)-hydroxy-tetracosa-12,15,18,21-all-cis-tetraenoyl-CoA ⇌ H2O + trans,cis,cis,cis,cis-2,12,15,18,21-tetracosapentaenoyl-CoA  (endoplasmic reticulum)
   Genes: ELOVL1
   Evidence: PMID 10970790

306. RE3173R
   H+ + NADPH + trans,cis,cis,cis,cis-2,12,15,18,21-tetracosapentaenoyl-CoA ⇌ 12,15,18,21-tetracosatetraenoyl-CoA + NADP+  (endoplasmic reticulum)
   Genes: ELOVL1
   Evidence: PMID 10970790

Subsystem: Fatty acid oxidation